Histidine metabolism in Escherichia coli BCE011 MS 01
Subsystem of AGORA2 Escherichia coli BCE011 MS 01, a genome-scale metabolic model of Escherichia coli BCE011 MS 01, version 2.01. It holds 16 reactions and 16 genes.

- ATP + 5-Phospho-alpha-D-ribose 1-diphosphate => Diphosphate + 1-(5-Phosphoribosyl)-ATP in the cytosol. ATP phosphoribosyltransferase (EC 2.4.2.17), encoded by 1116114.3.2089_1.peg.
- H2O + 1-(5-Phosphoribosyl)-ATP => H+ + Diphosphate + 1-(5-Phosphoribosyl)-AMP in the cytosol. phosphoribosyl-ATP pyrophosphatase (EC 3.6.1.31), encoded by 1116114.3.2096_5_4.peg.
- H2O + 1-(5-Phosphoribosyl)-AMP => 1-(5-Phosphoribosyl)-5-[(5-phosphoribosylamino)methylideneamino]imidazole-4-carboxamide in the cytosol. phosphoribosyl-AMP cyclohydrolase (EC 3.5.4.19), encoded by 1116114.3.2096_5_4.peg.
- 1-(5-Phosphoribosyl)-5-[(5-phosphoribosylamino)methylideneamino]imidazole-4-carboxamide <=> 5-[(5-phospho-1-deoxyribulos-1-ylamino)methylideneamino]-1-(5-phosphoribosyl)imidazole-4-carboxamide in the cytosol. 1-(5-phosphoribosyl)-5-[(5-phosphoribosylamino)methylideneamino)imidazole-4-carboxamide isomerase (EC 5.3.1.16), encoded by 1116114.3.2094_6.peg.
- L-glutamine + 5-[(5-phospho-1-deoxyribulos-1-ylamino)methylideneamino]-1-(5-phosphoribosyl)imidazole-4-carboxamide => 5-Amino-1-(5-Phospho-D-ribosyl)imidazole-4-carboxamide + D-erythro-1-(Imidazol-4-yl)glycerol 3-phosphate + L-glutamate + H+ in the cytosol. Imidazole-glycerol-3-phosphate synthase (EC 2.4.2.-), encoded by 1116114.3.2093_7.peg.
- D-erythro-1-(Imidazol-4-yl)glycerol 3-phosphate => H2O + 3-(Imidazol-4-yl)-2-oxopropyl phosphate in the cytosol. imidazoleglycerol-phosphate dehydratase (EC 4.2.1.19), encoded by 1116114.3.2092_11_8.peg.
- 2-Oxoglutarate + L-Histidinol phosphate <=> L-glutamate + 3-(Imidazol-4-yl)-2-oxopropyl phosphate in the cytosol. Histidinol-phosphate aminotransferase (EC 2.6.1.9), encoded by 1116114.3.2091_9.peg.
- N-Formimidoyl-L-glutamate + H2O + H+ => Formamide + L-glutamate in the cytosol. formimidoylglutamase (EC 3.5.3.8), encoded by ECBCE011MS01_RS21010.
- H2O + L-Histidinol phosphate => L-Histidinol + phosphate in the cytosol. histidinol-phosphatase (EC 3.1.3.15), encoded by 1116114.3.2092_11_8.peg.
- H2O + L-Histidinol + 2 NAD+ => 3 H+ + L-histidine + 2 NADH in the cytosol. histidinol dehydrogenase (EC 1.1.1.23), encoded by 1116114.3.2090_15.peg.
- H+ + L-histidine => CO2 + Histamine in the cytosol. Histidine Decarboxylase (EC 4.1.1.22, 4.1.1.28), encoded by WP_001005586.1 or ECBCE011MS01_RS20810.
- L-Histidinol + NAD+ <=> H+ + L-Histidinal + NADH in the cytosol. L-histidinol:NAD+ oxidoreductase, encoded by (ECBCE011MS01_RS10590 or WP_001413482.1) or (ECBCE011MS01_RS10590 or WP_001413482.1).
- H2O + L-Histidinal + NAD+ => 2 H+ + L-histidine + NADH in the cytosol. L-histidinal:NAD+ oxidoreductase, encoded by (ECBCE011MS01_RS10590 or WP_001413482.1) or (WP_001413482.1 or ECBCE011MS01_RS10590).
- H2O + imidazole-4-acetaldehyde + NAD+ => 2 H+ + imidazol-4-ylacetate + NADH in the cytosol. Imidazole Acetaldeyde Dehydrogenase (EC 1.2.1.3), encoded by WP_000153502.1 or WP_001414278.1.
- H2O + Indole-3-acetamide => indole-3-acetate + Ammonium in the cytosol. iad[c] amidohydrolase (EC 3.5.1.4), encoded by ECBCE011MS01_RS01165.
- H2O + N-Formyl-L-aspartate <=> L-aspartate + Formate in the cytosol. N-Formyl-L-aspartate amidohydrolase, encoded by ECBCE011MS01_RS09090.